blankName (saracardoso/Metabolic_Models): Glycine, serine and threonine metabolism
Organism: Homo sapiens
63 reactions and 50 genes.

1. MAR00457, EC 2.7.1.31
   ATP + glycerate => 3-phospho-D-glycerate + ADP + H+  (cytosol)
   Genes: GLYCTK
   Evidence: PMID 16753811, 216417, 2537226, 6252205 Closed in the default model.

2. MAR03839, EC 1.1.1.95
   3-phospho-D-glycerate + NAD+ => 3-phosphonooxypyruvate + H+ + NADH  (cytosol)
   Genes: PHGDH or UBAC2
   Evidence: PMID 14645240 Closed in the default model.

3. MAR03841, EC 2.6.1.52
   3-phosphonooxypyruvate + glutamate => 3-phosphoserine + AKG  (cytosol)
   Genes: PSAT1
   Evidence: PMID 12633500, 6089514 Closed in the default model.

4. MAR03843, EC 3.1.3.3
   3-phosphoserine + H2O => Pi + serine  (cytosol)
   Genes: VPS29 or PSPH
   Evidence: PMID 4307821 Closed in the default model.

5. MAR03845, EC 2.1.2.1
   serine + THF => 5,10-methylene-THF + glycine + H2O  (cytosol)
   Genes: SHMT1
   Evidence: PMID 10762066, 6821365, 8505317 Closed in the default model.

6. MAR03901, EC 2.1.1.20
   glycine + SAM => H+ + SAH + sarcosine  (cytosol)
   Genes: GNMT
   Evidence: PMID 9597750

7. MAR04700, EC 1.5.8.4
   formaldehyde + H+ + NADPH + sarcosine <=> dimethylglycine + H2O + NADP+  (cytosol)
   Genes: PDPR or DMGDH

8. MAR04582, EC 2.1.4.1
   arginine + glycine <=> guanidinoacetate + ornithine  (cytosol)
   Genes: GATM
   Evidence: PMID 15465786, 9148748

9. Formation of Hexanoyl-Glycine, EC 2.3.1.13
   glycine + hexanoyl-CoA => CoA + H+ + Hexanoyl-Glycine  (cytosol)
   Genes: GLYAT
   Evidence: PMID 500826, 8283379, 22133302, 8725270 Closed in the default model.

10. Formation of Suberyl-Glycine, EC 2.3.1.13
   glycine + Suberyl Coenzyme A => CoA + H+ + Suberyl-Glycine  (cytosol)
   Genes: GLYAT
   Evidence: PMID 2775902, 947635 Closed in the default model.

11. MAR03883, EC 4.3.1.17, 4.3.1.19
   serine => H+ + NH3 + pyruvate  (cytosol)
   Genes: SDS or SDSL or SRR
   Evidence: PMID 4433562 Closed in the default model.

12. MAR04198, EC 2.6.1.51
   pyruvate + serine => alanine + hydroxypyruvate  (cytosol)
   Genes: AGXT
   Evidence: PMID 10347152, 6469715

13. MAR04200, EC 4.3.1.17, 4.3.1.19
   serine => dehydroalanine + H2O  (cytosol)
   Genes: SDS or SDSL or SRR
   Evidence: PMID 4433562 Closed in the default model.

14. MAR03974, EC 4.3.1.17, 4.3.1.19
   dehydroalanine + H2O => H+ + NH3 + pyruvate  (cytosol)
   Genes: SDS or SDSL or SRR
   Evidence: PMID 15618015, 4156834 Closed in the default model.

15. MAR00460, EC 2.7.1.31
   ATP + glycerate => 3-phospho-D-glycerate + ADP + H+  (mitochondria)
   Genes: GLYCTK
   Evidence: PMID 16753811, 216417, 2537226, 6252205 Closed in the default model.

16. MAR03750, EC 2.3.1.13
   CoA + H+ + isobutyrylglycine => glycine + isobutyryl-CoA  (mitochondria)
   Genes: GLYAT or GLYATL2 or GLYATL1
   Evidence: PMID 3707752 Closed in the default model.

17. MAR03771, EC 2.3.1.13
   CoA + H+ + isovalerylglycine <=> glycine + isovaleryl-CoA  (mitochondria)
   Genes: GLYAT or GLYATL2 or GLYATL1
   Evidence: PMID 3707752

18. MAR03782, EC 2.3.1.13
   2-methylbutyryl-CoA + glycine => 2-methylbutyrylglycine + CoA + H+  (mitochondria)
   Genes: GLYAT or GLYATL2 or GLYATL1
   Evidence: PMID 3707752 Closed in the default model.

19. MAR03847, EC 2.3.1.29
   CoA + L-2-amino-3-oxobutanoic acid <=> acetyl-CoA + glycine  (mitochondria)
   Genes: GCAT

20. Acetylation of Glycine
   acetyl-CoA + glycine => CoA + H+ + Acetyl-Glycine  (mitochondria)
   Evidence: PMID 24816252

21. Acetylation of Threonine
   acetyl-CoA + threonine => CoA + H+ + Acetyl-Threonine  (mitochondria)
   Evidence: PMID 24816252 Closed in the default model.

22. Acetylation of Homoserine
   acetyl-CoA + homoserine => CoA + H+ + Acetylhomoserine  (mitochondria)
   Evidence: PMID 24816252 Closed in the default model.

23. MAR04742, EC 2.3.1.37
   glycine + H+ + succinyl-CoA => 5-aminolevulinate + CO2 + CoA  (mitochondria)
   Genes: ALAS1 or ALAS2 or CPNE7
   Evidence: PMID 7592562

24. MAR04792, EC 2.1.2.1
   5,10-methylene-THF + glycine + H2O <=> serine + THF  (mitochondria)
   Genes: SHMT2
   Evidence: PMID 10762066, 6821365, 8505317

25. MAR08434, EC 1.8.1.4, 2.1.2.10
   S-aminomethyldihydrolipoamide + THF => 5,10-methylene-THF + dihydrolipoamide + H+ + NH3  (mitochondria)
   Genes: DLD and GCSH and AMT and GLDC Closed in the default model.

26. MAR06409, EC 1.8.1.4, 2.1.2.10
   H+ + lipoamide + NADH <=> dihydrolipoamide + NAD+  (mitochondria)
   Genes: DLD and GCSH and AMT and GLDC
   Evidence: PMID 2643922

27. MAR08436, EC 1.8.1.4, 2.1.2.10
   S-aminomethyldihydrolipoylprotein + THF => 5,10-methylene-THF + dihydrolipoylprotein + H+ + NH3  (mitochondria)
   Genes: DLD and GCSH and AMT and GLDC Closed in the default model.

28. MAR08433, EC 1.8.1.4, 2.1.2.10
   glycine + H+ + lipoamide => CO2 + S-aminomethyldihydrolipoamide  (mitochondria)
   Genes: DLD and GCSH and AMT and GLDC Closed in the default model.

29. MAR08435, EC 1.4.4.2
   glycine + H+ + lipoylprotein => CO2 + S-aminomethyldihydrolipoylprotein  (mitochondria)
   Genes: DLD and GCSH and AMT and GLDC Closed in the default model.

30. Formation of Propionyl-Glycine, EC 2.3.1.13
   glycine + propanoyl-CoA => CoA + H+ + Propionyl-Glycine  (mitochondria)
   Genes: GLYAT Closed in the default model.

31. Formation of Tiglylglycine, EC 2.3.1.13
   glycine + tiglyl-CoA => CoA + H+ + Tiglyl Glycine  (mitochondria)
   Genes: GLYAT Closed in the default model.

32. MAR03770, EC 1.3.8.5
   3-methylcrotonyl-CoA + FADH2 <=> FAD + isovaleryl-CoA  (mitochondria)
   Genes: ACADSB

33. MAR03752, EC 1.3.8.5
   FADH2 + methacrylyl-CoA <=> FAD + isobutyryl-CoA  (mitochondria)
   Genes: ACADSB

34. MAR03772, EC 2.3.1.13
   3-methylcrotonoylglycine + CoA + H+ => 3-methylcrotonyl-CoA + glycine  (mitochondria)
   Genes: GLYAT or GLYATL2 or GLYATL1
   Evidence: PMID 657530, 11406611 Closed in the default model.

35. MAR03784, EC 1.3.8.5
   2-methylbutyryl-CoA + FAD <=> FADH2 + tiglyl-CoA  (mitochondria)
   Genes: ACADSB

36. MAR03849, EC 1.5.3.1, 1.5.99.1
   H2O + O2 + sarcosine => formaldehyde + glycine + H2O2  (peroxisome)
   Genes: SARDH or PIPOX Closed in the default model.

37. MAR04789, EC 1.4.3.3
   glycine + H2O + O2 => glyoxalate + H+ + H2O2 + NH3  (peroxisome)
   Genes: DAO

38. MAR04791, EC 2.6.1.44
   alanine + glyoxalate => glycine + pyruvate  (peroxisome)
   Genes: AGXT Closed in the default model.

39. MAR04467, EC 2.6.1.51
   pyruvate + serine => alanine + hydroxypyruvate  (peroxisome)
   Genes: AGXT Closed in the default model.

40. MAR03852, EC 1.4.3.21
   aminoacetone + H2O + O2 => H+ + H2O2 + methylglyoxal + NH3  (cytosol)
   Genes: AOC3 Closed in the default model.

41. MAR03856, EC 1.1.1.79, 1.1.1.81
   H+ + methylglyoxal + NADH => D-lactaldehyde + NAD+  (cytosol)
   Genes: GRHPR Closed in the default model.

42. MAR03860
   H+ + L-2-amino-3-oxobutanoic acid => aminoacetone + CO2  (mitochondria)

43. MAR03939, EC 2.3.1.37
   2-amino-3-oxoadipate + CoA => glycine + succinyl-CoA  (mitochondria)
   Genes: ALAS1 or ALAS2 or CPNE7
   Evidence: PMID 7592562 Closed in the default model.

44. MAR04199, EC 3.5.1.14
   H2O + N-acetyl-L-alanine => acetate + alanine  (cytosol)
   Genes: ABHD14A-ACY1 or ACY1
   Evidence: PMID 9518469 Closed in the default model.

45. MAR04584, EC 2.7.3.2
   ATP + creatine => ADP + creatine-phosphate + H+  (cytosol)
   Genes: CKM or CKMT2 or CKB or CKMT1A or CKMT1B Closed in the default model.

46. MAR04696, EC 1.1.99.1
   choline + NAD+ => betaine_aldehyde + H+ + NADH  (cytosol)
   Genes: CHDH

47. MAR04697, EC 1.2.1.8
   betaine_aldehyde + H2O + NAD+ => betaine + 2 H+ + NADH  (cytosol)
   Genes: ALDH7A1
   Evidence: PMID 10505788, 7646513 Closed in the default model.

48. MAR04699, EC 2.1.1.5
   betaine + homocysteine => dimethylglycine + methionine  (cytosol)
   Genes: BHMT2 or BHMT Closed in the default model.

49. MAR04698, EC 1.2.1.8
   betaine_aldehyde + H2O + NADP+ => betaine + 2 H+ + NADPH  (cytosol)
   Genes: ALDH7A1
   Evidence: PMID 10505788, 7646513

50. MAR04788, EC 2.6.1.44
   alanine + glyoxalate => glycine + pyruvate  (mitochondria)
   Genes: AGXT2 or AGXT Closed in the default model.

51. MAR08437, EC 1.8.1.4, 2.1.2.10
   H+ + lipoylprotein + NADH => dihydrolipoylprotein + NAD+  (mitochondria)
   Genes: DLD and GCSH and AMT and GLDC Closed in the default model.

52. MAR08439, EC 1.5.8.4
   dimethylglycine + FAD + H2O => FADH2 + formaldehyde + sarcosine  (mitochondria)
   Genes: DMGDH Closed in the default model.

53. MAR08441, EC 1.1.99.1
   choline + FAD => betaine_aldehyde + FADH2  (mitochondria)
   Genes: CHDH Closed in the default model.

54. MAR08440, EC 1.2.1.8
   betaine_aldehyde + H2O + NAD+ => betaine + 2 H+ + NADH  (mitochondria)
   Genes: ALDH7A1 Closed in the default model.

55. MAR09718, EC 2.7.1.39
   ATP + homoserine => ADP + H+ + O-phospho-L-homoserine  (cytosol)

56. MAR09486, EC 4.2.3.1
   H2O + O-phospho-L-homoserine => Pi + threonine  (cytosol)
   Genes: THNSL1

57. MAR04284
   threonine => acetaldehyde + glycine  (cytosol) Closed in the default model.

58. MAR04348, EC 4.3.1.19
   threonine => 2-oxobutyrate + H+ + NH3  (cytosol)
   Genes: SDS or SDSL Closed in the default model.

59. MAR08442, EC 1.2.7.2
   2-oxobutyrate + CoA + NAD+ => CO2 + NADH + propanoyl-CoA  (cytosol) Closed in the default model.

60. MAR05392, EC 6.3.2.17
   6 ATP + 6 glutamate + THF => 6 ADP + 6 H+ + 6 Pi + THF-hexaglutamate  (cytosol)
   Genes: FPGS
   Evidence: PMID 16859665, 2645826, 2695555, 7027025, 7142207

61. MAR05393, EC 3.4.19.9
   6 H2O + THF-hexaglutamate => 6 glutamate + THF  (cytosol)
   Genes: GGH
   Evidence: PMID 12909365, 16859665

62. MAR07702, EC 1.1.1.79, 1.1.1.81
   glyoxalate + H+ + NADPH => glycolate + NADP+  (cytosol)
   Genes: GRHPR Closed in the default model.

63. MAR07703, EC 1.1.3.15
   glycolate + O2 => glyoxalate + H2O2  (cytosol)
   Genes: HAO1 or HAO2 Closed in the default model.

Genes: GLYCTK, GLYAT, GLYATL2, GLYATL1, ACADSB, PHGDH, UBAC2, PSAT1, VPS29, PSPH, SHMT1, GCAT, SARDH, PIPOX, AOC3, GRHPR, SDS, SDSL, SRR, GNMT, ALAS1, ALAS2, CPNE7, AGXT, ABHD14A-ACY1, ACY1, GATM, CKM, CKMT2, CKB, CKMT1A, CKMT1B, CHDH, ALDH7A1, BHMT2, BHMT, PDPR, DMGDH, AGXT2, DAO, SHMT2, FPGS, GGH, DLD, GCSH, AMT, GLDC, HAO1, HAO2, THNSL1